Glutathione metabolism in Chlamydia trachomatis A/363
Subsystem of Path2Models BMID000000142712, a genome-scale metabolic model of Chlamydia trachomatis A/363. It holds 4 reactions and 5 genes.
The model assigns no subsystems; reactions are grouped by the KEGG pathway of their KEGG reaction, so a group may be only a fragment of its pathway. Arrows are two-way because the pipeline did not curate directions.

- CO(2) + D-ribulose 5-phosphate(2-) + NADPH ⇌ 6-phosphonatooxy-D-gluconate + NADP(+) in the intracellular. 6-phospho-D-gluconate:NADP+ 2-oxidoreductase (decarboxylating) (EC 1.1.1.-, 1.1.1.44), encoded by A363_00067 or MetaCyc_GJU4_67_MONOMER.
- H(+) + 6-O-phosphono-D-glucono-1,5-lactone + NADPH ⇌ NADP(+) + beta-D-glucose 6-phosphate(2-) in the intracellular. D-glucose-6-phosphate:NADP+ 1-oxidoreductase (EC 1.1.1.49), encoded by A363_00198 or MetaCyc_GJU4_194_MONOMER.
- H2O + L-cysteinylglycine ⇌ glycine + L-cysteine zwitterion in the intracellular. L-cysteinylglycine dipeptidase (EC 3.4.11.1, 3.4.11.2, 3.4.11.23, 3.4.13.-, 3.4.13.18, 3.4.13.3), encoded by A363_00047.
- H2O + R-S-Cysteinylglycine ⇌ S-alkyl-L-cysteine + glycine in the intracellular. R04951 (EC 3.4.11.1, 3.4.11.2, 3.4.11.23, 3.4.13.-), encoded by A363_00047.

Genes: A363_00067, MetaCyc_GJU4_67_MONOMER, A363_00198, MetaCyc_GJU4_194_MONOMER, A363_00047